Microbial metabolism in diverse environments - Brucella pinnipedialis B2/94 (part 1 of 2)
KEGG pathway bpp01120
Organism: Brucella pinnipedialis B2/94 (Prokaryotes > Bacteria > Alphaproteobacteria > Brucella)
Genes are placed on KEGG's reference pathway by orthology. The organism may not use every step.
Class: Pathway map

Pentose phosphate pathway (Pentose phosphate cycle) (module M00004, complete in this genome)
Step 1: beta-D-Glucose 6-phosphate <=> D-Glucono-1,5-lactone 6-phosphate. beta-D-Glucose 6-phosphate + NADP+ <=> D-Glucono-1,5-lactone 6-phosphate + NADPH + H+ (R02736, EC 1.1.1.363, 1.1.1.49). Catalysed by glucose-6-phosphate 1-dehydrogenase: zwf (BPI_II833). Alternatively: beta-D-Glucose 6-phosphate + NAD+ <=> D-Glucono-1,5-lactone 6-phosphate + NADH + H+ (R10907, EC 1.1.1.363). Catalysed by glucose-6-phosphate 1-dehydrogenase: zwf.
Step 2: D-Glucono-1,5-lactone 6-phosphate <=> 6-Phospho-D-gluconate. D-Glucono-1,5-lactone 6-phosphate + H2O <=> 6-Phospho-D-gluconate (R02035, EC 3.1.1.31). Catalysed by 6-phosphogluconolactonase: pgl (BPI_II834).
Step 3: 6-Phospho-D-gluconate <=> D-Ribulose 5-phosphate. 6-Phospho-D-gluconate + NADP+ <=> D-Ribulose 5-phosphate + CO2 + NADPH + H+ (R01528, EC 1.1.1.44). Catalysed by 6-phosphogluconate dehydrogenase: gnd (BPI_II111). Alternatively: 6-Phospho-D-gluconate + NAD+ <=> D-Ribulose 5-phosphate + CO2 + NADH + H+ (R10221, EC 1.1.1.343). Catalysed by 6-phosphogluconate dehydrogenase: gnd.
Step 4: D-Ribulose 5-phosphate <=> D-Xylulose 5-phosphate (R01529, EC 5.1.3.1). Catalysed by ribulose-phosphate 3-epimerase: rpe (BPI_I886).
Step 5: From the product of step 3: D-Ribulose 5-phosphate <=> D-Ribose 5-phosphate. D-Ribose 5-phosphate <=> D-Ribulose 5-phosphate (R01056, EC 5.3.1.6). Catalysed by ribose 5-phosphate isomerase A: rpiA (BPI_I1050).
Step 6: D-Ribose 5-phosphate + D-Xylulose 5-phosphate <=> Sedoheptulose 7-phosphate + D-Glyceraldehyde 3-phosphate. Sedoheptulose 7-phosphate + D-Glyceraldehyde 3-phosphate <=> D-Ribose 5-phosphate + D-Xylulose 5-phosphate (R01641, EC 2.2.1.1). Catalysed by transketolase: tkt (BPI_I1787).
Step 7: Sedoheptulose 7-phosphate + D-Glyceraldehyde 3-phosphate <=> D-Erythrose 4-phosphate + D-Fructose 6-phosphate (R08575, EC 2.2.1.2). Catalysed by transaldolase: BPI_I1861.
Step 8: D-Erythrose 4-phosphate + D-Xylulose 5-phosphate <=> D-Fructose 6-phosphate + D-Glyceraldehyde 3-phosphate. D-Fructose 6-phosphate + D-Glyceraldehyde 3-phosphate <=> D-Erythrose 4-phosphate + D-Xylulose 5-phosphate (R01067, EC 2.2.1.1). Catalysed by transketolase: tkt.
Step 9: D-Fructose 6-phosphate <=> alpha-D-Glucose 6-phosphate. alpha-D-Glucose 6-phosphate <=> D-Fructose 6-phosphate (R13199, EC 5.3.1.9). Catalysed by glucose-6-phosphate isomerase: pgi (BPI_I320).
Step 10: alpha-D-Glucose 6-phosphate <=> beta-D-Glucose 6-phosphate (R02739, EC 5.3.1.9). Catalysed by glucose-6-phosphate isomerase: pgi.

Denitrification, nitrate => nitrogen (module M00529, complete in this genome)
Step 1: Nitrate <=> Nitrite. Nitrite + Acceptor + H2O <=> Nitrate + Reduced acceptor (R00798, EC 1.7.99.-). Catalysed by nitrate reductase / nitrite oxidoreductase, alpha subunit: narG (BPI_II296); nitrate reductase / nitrite oxidoreductase, beta subunit: narH (BPI_II295); nitrate reductase gamma subunit: narI (BPI_II293).
Step 2: Nitrite <=> Nitric oxide. Nitric oxide + H2O + Ferricytochrome c <=> Nitrite + Ferrocytochrome c + H+ (R00783, EC 1.7.2.1). Catalysed by nitrite reductase (NO-forming): nirK (BPI_II255). Alternatively: Nitric oxide + H2O + Oxidized azurin <=> Nitrite + Reduced azurin + H+ (R00785, EC 1.7.2.1). Catalysed by nitrite reductase (NO-forming): nirK.
Step 3: Nitric oxide <=> Nitrous oxide. 2 Nitric oxide + 2 Ferrocytochrome c + 2 H+ <=> Nitrous oxide + 2 Ferricytochrome c + H2O (R00294, EC 1.7.2.5). Catalysed by nitric oxide reductase subunit C: norC (BPI_II243); nitric oxide reductase subunit B: norB (BPI_II244).
Step 4: Nitrous oxide <=> Nitrogen. Nitrogen + 2 Ferricytochrome c + H2O <=> Nitrous oxide + 2 Ferrocytochrome c + 2 H+ (R02804, EC 1.7.2.4). Catalysed by nitrous-oxide reductase: nosZ (BPI_II273).

Entner-Doudoroff pathway, glucose-6P => glyceraldehyde-3P + pyruvate (module M00008, complete in this genome)
Step 1: beta-D-Glucose 6-phosphate <=> D-Glucono-1,5-lactone 6-phosphate. Reaction R02736 (zwf), as in step 1 of module M00004.
Step 2: D-Glucono-1,5-lactone 6-phosphate <=> 6-Phospho-D-gluconate. Reaction R02035 (pgl), as in step 2 of module M00004.
Step 3: 6-Phospho-D-gluconate <=> 2-Dehydro-3-deoxy-6-phospho-D-gluconate. 6-Phospho-D-gluconate <=> 2-Dehydro-3-deoxy-6-phospho-D-gluconate + H2O (R02036, EC 4.2.1.12). Catalysed by phosphogluconate dehydratase: BPI_II835.
Step 4: 2-Dehydro-3-deoxy-6-phospho-D-gluconate <=> D-Glyceraldehyde 3-phosphate + Pyruvate (R05605, EC 4.1.2.14). Catalysed by 2-dehydro-3-deoxyphosphogluconate aldolase / (4S)-4-hydroxy-2-oxoglutarate aldolase: BPI_II86.

CAM (Crassulacean acid metabolism), light (module M00169, complete in this genome)
Step 1: (S)-Malate <=> Pyruvate + CO2. (S)-Malate + NADP+ <=> Pyruvate + CO2 + NADPH + H+ (R00216, EC 1.1.1.40). Catalysed by malate dehydrogenase (oxaloacetate-decarboxylating)(NADP+): maeB (BPI_I1058).
Step 2: Pyruvate <=> Phosphoenolpyruvate. ATP + Pyruvate + Orthophosphate <=> AMP + Phosphoenolpyruvate + Diphosphate (R00206, EC 2.7.9.1). Catalysed by pyruvate, orthophosphate dikinase: ppdK (BPI_I529).

Reductive pentose phosphate cycle (Calvin cycle) (module M00165, partly present)
Step 1: CO2 + D-Ribulose 1,5-bisphosphate <=> 3-Phospho-D-glycerate. Reaction R00024. No gene is listed for this step.
Step 2: 3-Phospho-D-glycerate <=> 3-Phospho-D-glyceroyl phosphate. ATP + 3-Phospho-D-glycerate <=> ADP + 3-Phospho-D-glyceroyl phosphate (R01512, EC 2.7.2.3). Catalysed by phosphoglycerate kinase: pgk (BPI_I1789).
Step 3: 3-Phospho-D-glyceroyl phosphate <=> D-Glyceraldehyde 3-phosphate. D-Glyceraldehyde 3-phosphate + Orthophosphate + NAD+ <=> 3-Phospho-D-glyceroyl phosphate + NADH + H+ (R01061, EC 1.2.1.12). Catalysed by glyceraldehyde 3-phosphate dehydrogenase (phosphorylating): gap (BPI_I1788).
Step 4: D-Glyceraldehyde 3-phosphate <=> Glycerone phosphate (R01015, EC 5.3.1.1). Catalysed by triosephosphate isomerase (TIM): tpiA-1 (BPI_I1185).
Step 5: D-Glyceraldehyde 3-phosphate + Glycerone phosphate <=> D-Fructose 1,6-bisphosphate. D-Fructose 1,6-bisphosphate <=> Glycerone phosphate + D-Glyceraldehyde 3-phosphate (R01068, EC 4.1.2.13). Catalysed by fructose-bisphosphate aldolase, class II: fbaA (BPI_II927).
Step 6: D-Fructose 1,6-bisphosphate <=> D-Fructose 6-phosphate. D-Fructose 1,6-bisphosphate + H2O <=> D-Fructose 6-phosphate + Orthophosphate (R00762, EC 3.1.3.11). Catalysed by fructose-1,6-bisphosphatase I: fbp (BPI_II928); fructose-1,6-bisphosphatase II / sedoheptulose-1,7-bisphosphatase: glpX (BPI_I1325).
Step 7: D-Fructose 6-phosphate + D-Glyceraldehyde 3-phosphate <=> D-Erythrose 4-phosphate + D-Xylulose 5-phosphate. Reaction R01067 (tkt), as in step 8 of module M00004.
Step 8: D-Erythrose 4-phosphate + Glycerone phosphate <=> Sedoheptulose 1,7-bisphosphate. Sedoheptulose 1,7-bisphosphate <=> Glycerone phosphate + D-Erythrose 4-phosphate (R01829, EC 4.1.2.13). Catalysed by fructose-bisphosphate aldolase, class II: fbaA.
Step 9: From the product of step 7: D-Erythrose 4-phosphate + D-Fructose 6-phosphate <=> Sedoheptulose 7-phosphate + D-Glyceraldehyde 3-phosphate. Reaction R08575 (BPI_I1861), as in step 7 of module M00004.
Step 10: From the product of step 8: Sedoheptulose 1,7-bisphosphate <=> Sedoheptulose 7-phosphate. Sedoheptulose 1,7-bisphosphate + H2O <=> Sedoheptulose 7-phosphate + Orthophosphate (R01845, EC 3.1.3.11, 3.1.3.37). Catalysed by fructose-1,6-bisphosphatase II / sedoheptulose-1,7-bisphosphatase: glpX.
Step 11: Sedoheptulose 7-phosphate + D-Glyceraldehyde 3-phosphate <=> D-Ribose 5-phosphate + D-Xylulose 5-phosphate. Reaction R01641 (tkt), as in step 6 of module M00004.
Step 12: D-Ribose 5-phosphate <=> D-Ribulose 5-phosphate. Reaction R01056 (rpiA), as in step 5 of module M00004.
Step 13: From the product of step 11: D-Xylulose 5-phosphate <=> D-Ribulose 5-phosphate. Reaction R01529 (rpe), as in step 4 of module M00004.
Step 14: D-Ribulose 5-phosphate <=> D-Ribulose 1,5-bisphosphate. Reaction R01523. No gene is listed for this step.

Reductive citrate cycle (Arnon-Buchanan cycle) (module M00173, partly present)
Step 1: Acetyl-CoA <=> Pyruvate. Reaction R01196 or R10866. No gene is listed for this step.
Step 2: Pyruvate <=> Phosphoenolpyruvate. Reaction R00206 (ppdK), as in step 2 of module M00169.
Step 3: Phosphoenolpyruvate <=> Oxaloacetate. Reaction R00345. No gene is listed for this step.
* Alternative to steps 2-3: Pyruvate <=> Oxaloacetate. ATP + Pyruvate + HCO3- <=> ADP + Orthophosphate + Oxaloacetate (R00344, EC 6.4.1.1). Catalysed by pyruvate carboxylase: pyc (BPI_I1839).
Step 4: Oxaloacetate <=> (S)-Malate. (S)-Malate + NAD+ <=> Oxaloacetate + NADH + H+ (R00342, EC 1.1.1.37). Catalysed by malate dehydrogenase: mdh (BPI_I1986).
Step 5: (S)-Malate <=> Fumarate. (S)-Malate <=> Fumarate + H2O (R01082, EC 4.2.1.2). Catalysed by fumarate hydratase, class I: fumB (BPI_I997); fumarate hydratase, class II: fumC (BPI_II190).
Step 6: Fumarate <=> Succinate. Quinone + Succinate <=> Hydroquinone + Fumarate (R02164, EC 1.3.5.1). Catalysed by succinate dehydrogenase flavoprotein subunit: sdhA (BPI_I1961); succinate dehydrogenase iron-sulfur subunit: sdhB (BPI_I1960); succinate dehydrogenase cytochrome b subunit: sdhC (BPI_I1963); succinate dehydrogenase membrane anchor subunit: sdhD (BPI_I1962).
Step 7: Succinate <=> Succinyl-CoA. ATP + Succinate + CoA <=> ADP + Orthophosphate + Succinyl-CoA (R00405, EC 6.2.1.5). Catalysed by succinyl-CoA synthetase alpha subunit: sucD (BPI_I1984); succinyl-CoA synthetase beta subunit: sucC (BPI_I1985).
Step 8: Succinyl-CoA <=> 2-Oxoglutarate. Reaction R01197. No gene is listed for this step.
Step 9: 2-Oxoglutarate <=> Isocitrate. Isocitrate + NADP+ <=> 2-Oxoglutarate + CO2 + NADPH + H+ (R00267, EC 1.1.1.42). Catalysed by isocitrate dehydrogenase: BPI_I1247.
Step 10: Isocitrate <=> cis-Aconitate. Isocitrate <=> cis-Aconitate + H2O (R01900, EC 4.2.1.3). Catalysed by aconitate hydratase: acnA (BPI_I94).
Step 11: cis-Aconitate <=> Citrate. Citrate <=> cis-Aconitate + H2O (R01325, EC 4.2.1.3). Catalysed by aconitate hydratase: acnA.
Step 12: Citrate <=> (3S)-Citryl-CoA. Reaction R01322. No gene is listed for this step.
Step 13: (3S)-Citryl-CoA <=> Oxaloacetate + Acetyl-CoA. Reaction R00354. No gene is listed for this step.

Galacturonate degradation, bacteria, galacturonate => pyruvate + glyceraldehyde-3P (module M00631, partly present)
Step 1: D-Galacturonate <=> D-Tagaturonate (R01983, EC 5.3.1.12). Catalysed by glucuronate isomerase: BPI_II868.
Step 2: D-Tagaturonate <=> D-Altronate. Reaction R02555. No gene is listed for this step.
Step 3: D-Altronate <=> 2-Dehydro-3-deoxy-D-gluconate. Reaction R01540. No gene is listed for this step.
Step 4: 2-Dehydro-3-deoxy-D-gluconate <=> 2-Dehydro-3-deoxy-6-phospho-D-gluconate. ATP + 2-Dehydro-3-deoxy-D-gluconate <=> ADP + 2-Dehydro-3-deoxy-6-phospho-D-gluconate (R01541, EC 2.7.1.45). Catalysed by 2-dehydro-3-deoxygluconokinase: BPI_I894.
Step 5: 2-Dehydro-3-deoxy-6-phospho-D-gluconate <=> Pyruvate + D-Glyceraldehyde 3-phosphate. Reaction R05605 (BPI_II86), as in step 4 of module M00008.

Further reactions
* Acetyl-CoA <=> Malonyl-CoA. ATP + Acetyl-CoA + HCO3- <=> ADP + Orthophosphate + Malonyl-CoA (R00742, EC 6.4.1.2). Catalysed by acetyl-CoA carboxylase, biotin carboxylase subunit: accC (BPI_I946); acetyl-CoA carboxylase carboxyl transferase subunit alpha: accA (BPI_I2090); acetyl-CoA carboxylase carboxyl transferase subunit beta: accD (BPI_I2165); acetyl-CoA carboxylase biotin carboxyl carrier protein: accB (BPI_I947).
* 3-Hydroxypropionyl-CoA <=> Propenoyl-CoA. 3-Hydroxypropionyl-CoA <=> Propenoyl-CoA + H2O (R03045, EC 4.2.1.17). Catalysed by enoyl-CoA hydratase: BPI_I2241, BPI_II220; 3-hydroxyacyl-CoA dehydrogenase / enoyl-CoA hydratase / 3-hydroxybutyryl-CoA epimerase: fadB (BPI_II849).
* Propanoyl-CoA <=> (S)-Methylmalonyl-CoA. ATP + Propanoyl-CoA + HCO3- <=> ADP + Orthophosphate + (S)-Methylmalonyl-CoA (R01859, EC 6.4.1.3). Catalysed by propionyl-CoA carboxylase alpha subunit: pccA (BPI_I1237); propionyl-CoA carboxylase beta subunit: ppcB (BPI_I1236).
* (S)-Methylmalonyl-CoA <=> (R)-Methylmalonyl-CoA. (R)-Methylmalonyl-CoA <=> (S)-Methylmalonyl-CoA (R02765, EC 5.1.99.1). Catalysed by methylmalonyl-CoA/ethylmalonyl-CoA epimerase: BPI_I858.
* (R)-Methylmalonyl-CoA <=> Succinyl-CoA (R00833, EC 5.4.99.2). Catalysed by methylmalonyl-CoA mutase: bhbA (BPI_I1238).
* 3-Methylfumaryl-CoA <=> (3S)-Citramalyl-CoA. 3-Methylfumaryl-CoA + H2O <=> (3S)-Citramalyl-CoA (R09282, EC 4.2.1.153). Catalysed by 3-methylfumaryl-CoA hydratase: BPI_II164.
* Crotonoyl-CoA <=> (S)-3-Hydroxybutanoyl-CoA. (S)-3-Hydroxybutanoyl-CoA <=> Crotonoyl-CoA + H2O (R03026, EC 4.2.1.17). Catalysed by enoyl-CoA hydratase: BPI_I2241, BPI_II220; 3-hydroxyacyl-CoA dehydrogenase / enoyl-CoA hydratase / 3-hydroxybutyryl-CoA epimerase: fadB.
* (S)-3-Hydroxybutanoyl-CoA <=> Acetoacetyl-CoA. (S)-3-Hydroxybutanoyl-CoA + NAD+ <=> Acetoacetyl-CoA + NADH + H+ (R01975, EC 1.1.1.35). Catalysed by 3-hydroxyacyl-CoA dehydrogenase / enoyl-CoA hydratase / 3-hydroxybutyryl-CoA epimerase: fadB; 3-hydroxyacyl-CoA dehydrogenase: BPI_II557.
* Acetoacetyl-CoA <=> Acetyl-CoA. 2 Acetyl-CoA <=> CoA + Acetoacetyl-CoA (R00238, EC 2.3.1.9). Catalysed by acetyl-CoA C-acetyltransferase: phbA-1 (BPI_I1830), phbA-2 (BPI_II430), BPI_II554.
* Catechol <=> 2-Hydroxymuconate semialdehyde. Catechol + Oxygen <=> 2-Hydroxymuconate semialdehyde (R00816, EC 1.13.11.2). Catalysed by catechol 2,3-dioxygenase: BPI_I884.
* 4-Methylcatechol <=> 2-Hydroxy-5-methyl-cis,cis-muconic semialdehyde. 4-Methylcatechol + Oxygen <=> 2-Hydroxy-5-methyl-cis,cis-muconic semialdehyde (R05295, EC 1.13.11.2). Catalysed by catechol 2,3-dioxygenase: BPI_I884.
* (2S)-Ethylmalonyl-CoA <=> (2R)-Ethylmalonyl-CoA (R09979, EC 5.1.99.1). Catalysed by methylmalonyl-CoA/ethylmalonyl-CoA epimerase: BPI_I858.
* Oxaloacetate + Acetyl-CoA <=> Citrate. Citrate + CoA <=> Acetyl-CoA + H2O + Oxaloacetate (R00351, EC 2.3.3.1). Catalysed by citrate synthase: gltA (BPI_I1194).
* Isocitrate <=> Oxalosuccinate. Isocitrate + NADP+ <=> Oxalosuccinate + NADPH + H+ (R01899, EC 1.1.1.42). Catalysed by isocitrate dehydrogenase: BPI_I1247.
* Oxalosuccinate <=> 2-Oxoglutarate. Oxalosuccinate <=> 2-Oxoglutarate + CO2 (R00268, EC 1.1.1.42). Catalysed by isocitrate dehydrogenase: BPI_I1247.
* 2-Oxoglutarate <=> L-Glutamate. L-Glutamate + NADP+ + H2O <=> 2-Oxoglutarate + Ammonia + NADPH + H+ (R00248, EC 1.4.1.13, 1.4.1.4). Catalysed by glutamate dehydrogenase (NADP+): BPI_I228; glutamate synthase (NADPH) large chain: gltB (BPI_II56); glutamate synthase (NADPH) small chain: gltD (BPI_II57).
* 5-Oxopentanoate <=> Glutarate. 5-Oxopentanoate + NAD+ + H2O <=> Glutarate + NADH + H+ (R02401, EC 1.2.1.20). Catalysed by succinate-semialdehyde dehydrogenase / glutarate-semialdehyde dehydrogenase: gabD (BPI_I1701), BPI_II1133, BPI_II381.
* (S)-2-Hydroxyglutarate <=> 2-Oxoglutarate. (S)-2-Hydroxyglutarate + Quinone <=> 2-Oxoglutarate + Hydroquinone (R12217, EC 1.1.5.13). Catalysed by (S)-2-hydroxyglutarate dehydrogenase: BPI_II1060.
* Glutarate <=> Glutaryl-CoA. Glutarate + Succinyl-CoA <=> Glutaryl-CoA + Succinate (R13035, EC 2.8.3.-). Catalysed by glutaryl-CoA transferase: BPI_I1131.
* Glutaryl-CoA <=> Crotonoyl-CoA. Glutaryl-CoA + Electron-transferring flavoprotein <=> Crotonoyl-CoA + Reduced electron-transferring flavoprotein + CO2 (R02488, EC 1.3.8.6). Catalysed by glutaryl-CoA dehydrogenase: BPI_I1132.
* D-Lysine <=> 6-Amino-2-oxohexanoate (R13034). Catalysed by D-lysine oxidase: BPI_II685.
* L-Pipecolate <=> (S)-2,3,4,5-Tetrahydropyridine-2-carboxylate. (S)-2,3,4,5-Tetrahydropyridine-2-carboxylate <=> L-Pipecolate (R08414). Catalysed by L-pipecolate oxidase: BPI_II961.
* L-2-Aminoadipate 6-semialdehyde <=> L-2-Aminoadipate (R13037). Catalysed by L-aminoadipate-semialdehyde dehydrogenase: BPI_II964.
* 2-Oxoadipate <=> (R)-2-Hydroxyglutarate. 2-Oxoadipate + Oxygen <=> (R)-2-Hydroxyglutarate + CO2 (R13011, EC 1.13.11.93). Catalysed by 2-oxoadipate dioxygenase/decarboxylase: BPI_II963.
* Glycine <=> L-Serine. 5,10-Methylenetetrahydrofolate + Glycine + H2O <=> Tetrahydrofolate + L-Serine (R00945, EC 2.1.2.1). Catalysed by glycine hydroxymethyltransferase: glyA (BPI_I801).
* Hydroxypyruvate <=> D-Glycerate. D-Glycerate + NAD+ <=> Hydroxypyruvate + NADH + H+ (R01388, EC 1.1.1.26, 1.1.1.81). Catalysed by glyoxylate reductase: BPI_I2234; glyoxylate/hydroxypyruvate reductase: BPI_I5.
* D-Glycerate <=> 2-Phospho-D-glycerate. D-Glycerate + ATP <=> 2-Phospho-D-glycerate + ADP (R08572, EC 2.7.1.165). Catalysed by glycerate 2-kinase: BPI_I389.
* 2-Phospho-D-glycerate <=> Phosphoenolpyruvate. 2-Phospho-D-glycerate <=> Phosphoenolpyruvate + H2O (R00658, EC 4.2.1.11). Catalysed by enolase 1/2/3: eno (BPI_I1179).
* trans-Cinnamate <=> cis-3-(3-Carboxyethenyl)-3,5-cyclohexadiene-1,2-diol. trans-Cinnamate + Oxygen + NADH + H+ <=> cis-3-(3-Carboxyethenyl)-3,5-cyclohexadiene-1,2-diol + NAD+ (R06783, EC 1.14.12.19). Catalysed by 3-phenylpropionate/trans-cinnamate dioxygenase ferredoxin reductase component: BPI_II782.
* 2-(1,2-Epoxy-1,2-dihydrophenyl)acetyl-CoA <=> 2-Oxepin-2(3H)-ylideneacetyl-CoA (R09837, EC 5.3.3.18). Catalysed by 2-(1,2-epoxy-1,2-dihydrophenyl)acetyl-CoA isomerase: BPI_II562, BPI_II570.
* 3-Oxo-5,6-dehydrosuberyl-CoA <=> 5-Carboxy-2-pentenoyl-CoA. 3-Oxo-5,6-dehydrosuberyl-CoA + CoA <=> 5-Carboxy-2-pentenoyl-CoA + Acetyl-CoA (R09839, EC 2.3.1.223). Catalysed by 2-(1,2-epoxy-1,2-dihydrophenyl)acetyl-CoA isomerase: BPI_II562, BPI_II570.
* 5-Carboxy-2-pentenoyl-CoA <=> (3S)-3-Hydroxyadipyl-CoA. 5-Carboxy-2-pentenoyl-CoA + H2O <=> (3S)-3-Hydroxyadipyl-CoA (R06942, EC 4.2.1.17). Catalysed by enoyl-CoA hydratase: BPI_I2241, BPI_II220; 3-hydroxyacyl-CoA dehydrogenase / enoyl-CoA hydratase / 3-hydroxybutyryl-CoA epimerase: fadB.
* (3S)-3-Hydroxyadipyl-CoA <=> 3-Oxoadipyl-CoA. (3S)-3-Hydroxyadipyl-CoA + NAD+ <=> 3-Oxoadipyl-CoA + NADH + H+ (R06941, EC 1.1.1.157, 1.1.1.35). Catalysed by 3-hydroxybutyryl-CoA dehydrogenase: hbd (BPI_I2028), BPI_II221; 3-hydroxyacyl-CoA dehydrogenase / enoyl-CoA hydratase / 3-hydroxybutyryl-CoA epimerase: fadB.
* 3-Oxoadipyl-CoA <=> Succinyl-CoA. Succinyl-CoA + Acetyl-CoA <=> CoA + 3-Oxoadipyl-CoA (R00829, EC 2.3.1.174). Catalysed by 3-oxoadipyl-CoA thiolase: pcaF (BPI_II691).
* Acetate <=> Acetyl phosphate. ATP + Acetate <=> ADP + Acetyl phosphate (R00315, EC 2.7.2.1). Catalysed by acetate kinase: ackA (BPI_II366).
* Acetate <=> Acetyl-CoA. ATP + Acetate + CoA <=> AMP + Diphosphate + Acetyl-CoA (R00235, EC 6.2.1.1). Catalysed by acetyl-CoA synthetase: BPI_I1867, BPI_II432.
* 10-Formyltetrahydrofolate <=> 5,10-Methenyltetrahydrofolate. 5,10-Methenyltetrahydrofolate + H2O <=> 10-Formyltetrahydrofolate + H+ (R01655, EC 3.5.4.9). Catalysed by methylenetetrahydrofolate dehydrogenase (NADP+) / methenyltetrahydrofolate cyclohydrolase: folD (BPI_II836).
* 5,10-Methenyltetrahydrofolate <=> 5,10-Methylenetetrahydrofolate. 5,10-Methylenetetrahydrofolate + NADP+ <=> 5,10-Methenyltetrahydrofolate + NADPH (R01220, EC 1.5.1.5). Catalysed by methylenetetrahydrofolate dehydrogenase (NADP+) / methenyltetrahydrofolate cyclohydrolase: folD.
* 5,10-Methylenetetrahydrofolate <=> 5-Methyltetrahydrofolate. 5-Methyltetrahydrofolate + NAD+ <=> 5,10-Methylenetetrahydrofolate + NADH + H+ (R07168, EC 1.5.1.54). Catalysed by methylenetetrahydrofolate reductase (NADH): metF (BPI_I1502).
* (2R)-3-Sulfolactate <=> 3-Sulfopyruvate. (2R)-3-Sulfolactate + NAD+ <=> 3-Sulfopyruvate + NADH + H+ (R07136, EC 1.1.1.37). Catalysed by malate dehydrogenase: mdh.
* L-Aspartate <=> 4-Phospho-L-aspartate. ATP + L-Aspartate <=> ADP + 4-Phospho-L-aspartate (R00480, EC 2.7.2.4). Catalysed by aspartate kinase: BPI_I1931.
* 4-Phospho-L-aspartate <=> L-Aspartate 4-semialdehyde. L-Aspartate 4-semialdehyde + Orthophosphate + NADP+ <=> 4-Phospho-L-aspartate + NADPH + H+ (R02291, EC 1.2.1.11). Catalysed by aspartate-semialdehyde dehydrogenase: asd (BPI_II943).
* 2-Hydroxy-5-carboxymethylmuconate semialdehyde <=> 5-Carboxymethyl-2-hydroxymuconate. 2-Hydroxy-5-carboxymethylmuconate semialdehyde + NAD+ + H2O <=> 5-Carboxymethyl-2-hydroxymuconate + NADH + H+ (R04418, EC 1.2.1.60). Catalysed by 5-carboxymethyl-2-hydroxymuconic-semialdehyde dehydrogenase: hpaE (BPI_II1222).
* 5-Carboxymethyl-2-hydroxymuconate <=> 5-Carboxy-2-oxohept-3-enedioate (R04379, EC 5.3.3.10). Catalysed by 5-carboxymethyl-2-hydroxymuconate isomerase: hpcD (BPI_II1223).
* 3-Oxopropanoate <=> Acetyl-CoA. 3-Oxopropanoate + CoA + NAD+ <=> Acetyl-CoA + CO2 + NADH + H+ (R00705, EC 1.2.1.18, 1.2.1.27). Catalysed by malonate-semialdehyde dehydrogenase (acetylating) / methylmalonate-semialdehyde dehydrogenase: mmsA (BPI_I1888).
* 3-Oxopropanoate <=> Acetyl-CoA. 3-Oxopropanoate + CoA + NADP+ <=> Acetyl-CoA + CO2 + NADPH + H+ (R00706, EC 1.2.1.18). Catalysed by malonate-semialdehyde dehydrogenase (acetylating) / methylmalonate-semialdehyde dehydrogenase: mmsA.
* Oxaloacetate <=> Phosphoenolpyruvate. ATP + Oxaloacetate <=> ADP + Phosphoenolpyruvate + CO2 (R00341, EC 4.1.1.49). Catalysed by phosphoenolpyruvate carboxykinase (ATP): pckA (BPI_I2147).
* Sulfate <=> Adenylyl sulfate. ATP + Sulfate <=> Diphosphate + Adenylyl sulfate (R00529, EC 2.7.7.4). Catalysed by sulfate adenylyltransferase subunit 2: cysD (BPI_I194).
* Sulfite <=> Hydrogen sulfide. Hydrogen sulfide + 3 NADP+ + 3 H2O <=> Sulfite + 3 NADPH + 3 H+ (R00858, EC 1.8.1.2). Catalysed by sulfite reductase (NADPH) flavoprotein alpha-component: BPI_II230; sulfite reductase (NADPH) hemoprotein beta-component: cysI (BPI_I182).
* 2-Oxo-2,3-dihydrofuran-5-acetate <=> 3-Oxoadipate. 2-Oxo-2,3-dihydrofuran-5-acetate + H2O <=> 3-Oxoadipate (R02991, EC 3.1.1.24). Catalysed by 3-oxoadipate enol-lactonase: pcaL (BPI_II698).
* 3-(Methylthio)propanoyl-CoA <=> 3-(Methylthio)acryloyl-CoA. 3-(Methylthio)propanoyl-CoA + Acceptor <=> 3-(Methylthio)acryloyl-CoA + Reduced acceptor (R11130, EC 1.3.99.41). Catalysed by 3-(methylsulfanyl)propanoyl-CoA dehydrogenase: BPI_I443, BPI_II851.
* Nitrate <=> Nitrite. Nitrate + Hydroquinone <=> Nitrite + Quinone + H2O (R09497, EC 1.7.5.1). Catalysed by nitrate reductase / nitrite oxidoreductase, alpha subunit: narG; nitrate reductase / nitrite oxidoreductase, beta subunit: narH; nitrate reductase gamma subunit: narI.
* Thiosulfate <=> Tetrathionate. 2 Thiosulfate + 2 Ferricytochrome c <=> Tetrathionate + 2 Ferrocytochrome c (R00029, EC 1.8.2.2). Catalysed by thiosulfate dehydrogenase: BPI_II351.
* (Z)-But-2-ene-1,2,3-tricarboxylate <=> (2S,3R)-3-Hydroxybutane-1,2,3-tricarboxylate. (2S,3R)-3-Hydroxybutane-1,2,3-tricarboxylate <=> (Z)-But-2-ene-1,2,3-tricarboxylate + H2O (R04425, EC 4.2.1.99). Catalysed by aconitate hydratase A / 2-methylisocitrate dehydratase: acnA.
* Acetaldehyde <=> Acetate. Acetaldehyde + NAD+ + H2O <=> Acetate + NADH + H+ (R00710, EC 1.2.1.3). Catalysed by aldehyde dehydrogenase (NAD+): BPI_II1069, BPI_II571, BPI_II729.
* Acetaldehyde <=> Acetate. Acetaldehyde + NADP+ + H2O <=> Acetate + NADPH + H+ (R00711, EC 1.2.1.-). Catalysed by aldehyde dehydrogenase: BPI_I204.
* Glycolate <=> Glyoxylate. Glycolate + NADP+ <=> Glyoxylate + NADPH + H+ (R00465, EC 1.1.1.79). Catalysed by glyoxylate/hydroxypyruvate reductase: BPI_I5.
* Glycolate <=> Glyoxylate. Glycolate + Oxygen <=> Glyoxylate + Hydrogen peroxide (R00475, EC 1.1.3.15). Catalysed by glycolate dehydrogenase FAD-binding subunit: glcE (BPI_II179); glycolate dehydrogenase iron-sulfur subunit: glcF (BPI_II180).
* Glycolate <=> Glyoxylate. Glycolate + Acceptor <=> Glyoxylate + Reduced acceptor (R00476, EC 1.1.99.14). Catalysed by glycolate dehydrogenase FAD-binding subunit: glcE; glycolate dehydrogenase iron-sulfur subunit: glcF.
* Glycolate <=> Glyoxylate. Glycolate + NAD+ <=> Glyoxylate + NADH + H+ (R00717, EC 1.1.1.26). Catalysed by glyoxylate reductase: BPI_I2234.
* Succinate <=> Succinyl-CoA. Succinyl-CoA + Acetate <=> Acetyl-CoA + Succinate (R10343, EC 2.8.3.18). Catalysed by succinyl-CoA:acetate CoA-transferase: BPI_I1101.
